A KEGG organism pathway
Organism: Pseudomonas azotoformans (Prokaryotes > Bacteria > other Gammaproteobacteria > Pseudomonas)
Genes are placed on KEGG's reference pathway by orthology. The organism may not use every step.

Reaction sequence 1:
1. Benzoate => (1R,6S)-1,6-Dihydroxycyclohexa-2,4-diene-1-carboxylate. Benzoate + NADH + H+ + Oxygen <=> (1R,6S)-1,6-Dihydroxycyclohexa-2,4-diene-1-carboxylate + NAD+ (R05621, EC 1.14.12.10). Catalysed by benzoate/toluate 1,2-dioxygenase subunit alpha: AYR47_21830; benzoate/toluate 1,2-dioxygenase subunit beta: AYR47_21835; benzoate/toluate 1,2-dioxygenase reductase component: AYR47_21840.
2. (1R,6S)-1,6-Dihydroxycyclohexa-2,4-diene-1-carboxylate => Catechol. (1R,6S)-1,6-Dihydroxycyclohexa-2,4-diene-1-carboxylate + NAD+ <=> Catechol + NADH + CO2 + H+ (R00813, EC 1.3.1.25). Catalysed by dihydroxycyclohexadiene carboxylate dehydrogenase: benD (AYR47_21845).
3. New starting compound: Toluate => cis-1,2-Dihydroxy-4-methylcyclohexa-3,5-diene-1-carboxylate. Toluate + Oxygen + NADH + H+ <=> cis-1,2-Dihydroxy-4-methylcyclohexa-3,5-diene-1-carboxylate + NAD+ (R05290, EC 1.14.12.-). Catalysed by benzoate/toluate 1,2-dioxygenase subunit alpha: AYR47_21830; benzoate/toluate 1,2-dioxygenase subunit beta: AYR47_21835; benzoate/toluate 1,2-dioxygenase reductase component: AYR47_21840.
4. cis-1,2-Dihydroxy-4-methylcyclohexa-3,5-diene-1-carboxylate => 4-Methylcatechol. cis-1,2-Dihydroxy-4-methylcyclohexa-3,5-diene-1-carboxylate + NAD+ <=> 4-Methylcatechol + CO2 + NADH + H+ (R05292, EC 1.3.1.67). Catalysed by dihydroxycyclohexadiene carboxylate dehydrogenase: benD.
5. New starting compound: o-Toluate => 1,2-Dihydroxy-6-methylcyclohexa-3,5-dienecarboxylate. o-Toluate + Oxygen + NADH + H+ <=> 1,2-Dihydroxy-6-methylcyclohexa-3,5-dienecarboxylate + NAD+ (R05428, EC 1.14.12.-). Catalysed by benzoate/toluate 1,2-dioxygenase subunit alpha: AYR47_21830; benzoate/toluate 1,2-dioxygenase subunit beta: AYR47_21835; benzoate/toluate 1,2-dioxygenase reductase component: AYR47_21840.
6. 1,2-Dihydroxy-6-methylcyclohexa-3,5-dienecarboxylate => 2,3-Dihydroxytoluene. 1,2-Dihydroxy-6-methylcyclohexa-3,5-dienecarboxylate + NAD+ <=> 2,3-Dihydroxytoluene + NADH + CO2 + H+ (R05314, EC 1.3.1.68). Catalysed by dihydroxycyclohexadiene carboxylate dehydrogenase: benD.
7. New starting compound: m-Methylbenzoate => 1,6-Dihydroxy-5-methylcyclohexa-2,4-dienecarboxylate. m-Methylbenzoate + NADH + Oxygen + H+ <=> 1,6-Dihydroxy-5-methylcyclohexa-2,4-dienecarboxylate + NAD+ (R05665, EC 1.14.12.-). Catalysed by benzoate/toluate 1,2-dioxygenase subunit alpha: AYR47_21830; benzoate/toluate 1,2-dioxygenase subunit beta: AYR47_21835; benzoate/toluate 1,2-dioxygenase reductase component: AYR47_21840.
8. 1,6-Dihydroxy-5-methylcyclohexa-2,4-dienecarboxylate => 2,3-Dihydroxytoluene. 1,6-Dihydroxy-5-methylcyclohexa-2,4-dienecarboxylate + NAD+ <=> 2,3-Dihydroxytoluene + CO2 + NADH + H+ (R05309, EC 1.3.1.-). Catalysed by dihydroxycyclohexadiene carboxylate dehydrogenase: benD.

Reaction sequence 2:
1. 3,4-Dihydroxyphenylacetate => 2-Hydroxy-5-carboxymethylmuconate semialdehyde. 3,4-Dihydroxyphenylacetate + Oxygen <=> 2-Hydroxy-5-carboxymethylmuconate semialdehyde (R03303, EC 1.13.11.15). Catalysed by 3,4-dihydroxyphenylacetate 2,3-dioxygenase: AYR47_26790.
2. 2-Hydroxy-5-carboxymethylmuconate semialdehyde => 5-Carboxymethyl-2-hydroxymuconate. 2-Hydroxy-5-carboxymethylmuconate semialdehyde + NAD+ + H2O <=> 5-Carboxymethyl-2-hydroxymuconate + NADH + H+ (R04418, EC 1.2.1.60). Catalysed by 5-carboxymethyl-2-hydroxymuconic-semialdehyde dehydrogenase: AYR47_26785.
3. 5-Carboxymethyl-2-hydroxymuconate <=> 5-Carboxy-2-oxohept-3-enedioate (R04379, EC 5.3.3.10). Catalysed by 5-carboxymethyl-2-hydroxymuconate isomerase: AYR47_14755, AYR47_26795.
4. 5-Carboxy-2-oxohept-3-enedioate => 2-Hydroxyhepta-2,4-dienedioate. 5-Carboxy-2-oxohept-3-enedioate <=> 2-Hydroxyhepta-2,4-dienedioate + CO2 (R04380, EC 4.1.1.68). Catalysed by 5-oxopent-3-ene-1,2,5-tricarboxylate decarboxylase / 2-hydroxyhepta-2,4-diene-1,7-dioate isomerase: AYR47_26775, AYR47_26780.
5. 2-Hydroxyhepta-2,4-dienedioate => 2-Oxohept-3-enedioate. 2-Oxohept-3-enedioate <=> 2-Hydroxyhepta-2,4-dienedioate (R04134, EC 5.3.3.-). Catalysed by 5-oxopent-3-ene-1,2,5-tricarboxylate decarboxylase / 2-hydroxyhepta-2,4-diene-1,7-dioate isomerase: AYR47_26775, AYR47_26780.

Reaction sequence 3:
1. Catechol => cis,cis-Muconate. Catechol + Oxygen <=> cis,cis-Muconate (R00817, EC 1.13.11.1). Catalysed by catechol 1,2-dioxygenase: AYR47_01835.
2. cis,cis-Muconate <=> (S)-5-Oxo-2,5-dihydrofuran-2-acetate (R06989, EC 5.5.1.1). Catalysed by muconate cycloisomerase: AYR47_01845.
3. (S)-5-Oxo-2,5-dihydrofuran-2-acetate <=> 2-Oxo-2,3-dihydrofuran-5-acetate (R06990, EC 5.3.3.4). Catalysed by muconolactone D-isomerase: AYR47_01840.
4. 2-Oxo-2,3-dihydrofuran-5-acetate => 3-Oxoadipate. 2-Oxo-2,3-dihydrofuran-5-acetate + H2O <=> 3-Oxoadipate (R02991, EC 3.1.1.24). Catalysed by 3-oxoadipate enol-lactonase: AYR47_14095, AYR47_29365.

Further reactions:
2-Hydroxymuconate <=> gamma-Oxalocrotonate (R03966, EC 5.3.2.6). Catalysed by 4-oxalocrotonate tautomerase: AYR47_08535.
2-Hydroxy-5-methyl-cis,cis-muconate <=> 2-Oxo-5-methyl-cis-muconate (R05389, EC 5.3.2.6). Catalysed by 4-oxalocrotonate tautomerase: AYR47_08535.
trans-Cinnamate => cis-3-(3-Carboxyethenyl)-3,5-cyclohexadiene-1,2-diol. trans-Cinnamate + Oxygen + NADH + H+ <=> cis-3-(3-Carboxyethenyl)-3,5-cyclohexadiene-1,2-diol + NAD+ (R06783, EC 1.14.12.19). Catalysed by 3-phenylpropionate/trans-cinnamate dioxygenase ferredoxin reductase component: AYR47_18700; 3-phenylpropionate/trans-cinnamate dioxygenase ferredoxin component: AYR47_18695.
4-Methylcatechol => 3-Methyl-cis,cis-hexadienedioate. 4-Methylcatechol + Oxygen <=> 3-Methyl-cis,cis-hexadienedioate (R05299, EC 1.13.11.1). Catalysed by catechol 1,2-dioxygenase: AYR47_01835.
3-Methyl-cis,cis-hexadienedioate <=> 3-Methylmuconolactone (R09229, EC 5.5.1.1). Catalysed by muconate cycloisomerase: AYR47_01845.
Toluate => cis-1,2-Dihydroxy-4-methylcyclohexa-3,5-diene-1-carboxylate. Toluate + Oxygen + NADPH + H+ <=> cis-1,2-Dihydroxy-4-methylcyclohexa-3,5-diene-1-carboxylate + NADP+ (R05291, EC 1.14.12.-). Catalysed by benzoate/toluate 1,2-dioxygenase subunit alpha: AYR47_21830; benzoate/toluate 1,2-dioxygenase subunit beta: AYR47_21835; benzoate/toluate 1,2-dioxygenase reductase component: AYR47_21840.
cis-1,2-Dihydroxy-4-methylcyclohexa-3,5-diene-1-carboxylate => 4-Methylcatechol. cis-1,2-Dihydroxy-4-methylcyclohexa-3,5-diene-1-carboxylate + NADP+ <=> 4-Methylcatechol + CO2 + NADPH + H+ (R05293, EC 1.3.1.67). Catalysed by dihydroxycyclohexadiene carboxylate dehydrogenase: benD.
3,4-Dihydroxybenzoate => 3-Carboxy-cis,cis-muconate. 3,4-Dihydroxybenzoate + Oxygen <=> 3-Carboxy-cis,cis-muconate (R01631, EC 1.13.11.3). Catalysed by protocatechuate 3,4-dioxygenase, alpha subunit: AYR47_14080; protocatechuate 3,4-dioxygenase, beta subunit: AYR47_14075.
3-Carboxy-cis,cis-muconate => 2-Carboxy-2,5-dihydro-5-oxofuran-2-acetate. 2-Carboxy-2,5-dihydro-5-oxofuran-2-acetate <=> 3-Carboxy-cis,cis-muconate (R03307, EC 5.5.1.2). Catalysed by 3-carboxy-cis,cis-muconate cycloisomerase: AYR47_14090, AYR47_19160.
2-Carboxy-2,5-dihydro-5-oxofuran-2-acetate => 2-Oxo-2,3-dihydrofuran-5-acetate. 2-Carboxy-2,5-dihydro-5-oxofuran-2-acetate <=> 2-Oxo-2,3-dihydrofuran-5-acetate + CO2 (R03470, EC 4.1.1.44). Catalysed by 4-carboxymuconolactone decarboxylase: AYR47_11595, AYR47_14100, AYR47_25805.
4-Hydroxybenzoate => 3,4-Dihydroxybenzoate. 4-Hydroxybenzoate + Oxygen + NADPH + H+ <=> 3,4-Dihydroxybenzoate + NADP+ + H2O (R01298, EC 1.14.13.2). Catalysed by p-hydroxybenzoate 3-monooxygenase: AYR47_14805.
Benzoate => (1R,6S)-1,6-Dihydroxycyclohexa-2,4-diene-1-carboxylate. Benzoate + NADPH + H+ + Oxygen <=> (1R,6S)-1,6-Dihydroxycyclohexa-2,4-diene-1-carboxylate + NADP+ (R05622, EC 1.14.12.10). Catalysed by benzoate/toluate 1,2-dioxygenase subunit alpha: AYR47_21830; benzoate/toluate 1,2-dioxygenase subunit beta: AYR47_21835; benzoate/toluate 1,2-dioxygenase reductase component: AYR47_21840.
Phenol => 4-Hydroxybenzoate. 4-Hydroxybenzoate <=> Phenol + CO2 (R01238, EC 4.1.1.61). Catalysed by flavin prenyltransferase: AYR47_03275.
Phenylpropanoate => cis-3-(Carboxy-ethyl)-3,5-cyclo-hexadiene-1,2-diol. Phenylpropanoate + Oxygen + NADH + H+ <=> cis-3-(Carboxy-ethyl)-3,5-cyclo-hexadiene-1,2-diol + NAD+ (R06782, EC 1.14.12.19). Catalysed by 3-phenylpropionate/trans-cinnamate dioxygenase ferredoxin reductase component: AYR47_18700; 3-phenylpropionate/trans-cinnamate dioxygenase ferredoxin component: AYR47_18695.
1-Hydroxymethylnaphthalene => 1-Naphthaldehyde. 1-Hydroxymethylnaphthalene + NAD+ <=> 1-Naphthaldehyde + NADH + H+ (R06917, EC 1.1.1.1). Catalysed by S-(hydroxymethyl)glutathione dehydrogenase / alcohol dehydrogenase: AYR47_13675; alcohol dehydrogenase: AYR47_14300.
(2-Naphthyl)methanol => 2-Naphthaldehyde. (2-Naphthyl)methanol + NAD+ <=> 2-Naphthaldehyde + NADH + H+ (R06927, EC 1.1.1.1). Catalysed by S-(hydroxymethyl)glutathione dehydrogenase / alcohol dehydrogenase: AYR47_13675; alcohol dehydrogenase: AYR47_14300.
2-Fluorobenzoate => 6-Fluorocyclohexadiene-cis,cis-1,2-diol-1-carboxylate. 2-Fluorobenzoate + NADH + H+ + Oxygen <=> 6-Fluorocyclohexadiene-cis,cis-1,2-diol-1-carboxylate + NAD+ (R08101, EC 1.14.12.10). Catalysed by benzoate/toluate 1,2-dioxygenase subunit alpha: AYR47_21830; benzoate/toluate 1,2-dioxygenase subunit beta: AYR47_21835; benzoate/toluate 1,2-dioxygenase reductase component: AYR47_21840.
3-Fluorobenzoate => 5-Fluorocyclohexadiene-cis,cis-1,2-diol-1-carboxylate. 3-Fluorobenzoate + NADH + H+ + Oxygen <=> 5-Fluorocyclohexadiene-cis,cis-1,2-diol-1-carboxylate + NAD+ (R08109, EC 1.14.12.10). Catalysed by benzoate/toluate 1,2-dioxygenase subunit alpha: AYR47_21830; benzoate/toluate 1,2-dioxygenase subunit beta: AYR47_21835; benzoate/toluate 1,2-dioxygenase reductase component: AYR47_21840.
5-Fluorocyclohexadiene-cis,cis-1,2-diol-1-carboxylate => 4-Fluorocatechol. 5-Fluorocyclohexadiene-cis,cis-1,2-diol-1-carboxylate + NAD+ <=> 4-Fluorocatechol + NADH + CO2 + H+ (R08112, EC 1.3.1.25). Catalysed by dihydroxycyclohexadiene carboxylate dehydrogenase: benD.
4-Fluorobenzoate => 4-Fluorocyclohexadiene-cis,cis-1,2-diol-1-carboxylate. 4-Fluorobenzoate + NADH + H+ + Oxygen <=> 4-Fluorocyclohexadiene-cis,cis-1,2-diol-1-carboxylate + NAD+ (R08110, EC 1.14.12.10). Catalysed by benzoate/toluate 1,2-dioxygenase subunit alpha: AYR47_21830; benzoate/toluate 1,2-dioxygenase subunit beta: AYR47_21835; benzoate/toluate 1,2-dioxygenase reductase component: AYR47_21840.
4-Fluorocyclohexadiene-cis,cis-1,2-diol-1-carboxylate => 4-Fluorocatechol. 4-Fluorocyclohexadiene-cis,cis-1,2-diol-1-carboxylate + NAD+ <=> 4-Fluorocatechol + NADH + CO2 + H+ (R08113, EC 1.3.1.25). Catalysed by dihydroxycyclohexadiene carboxylate dehydrogenase: benD.

Name of this pathway: Degradation of aromatic compounds - Pseudomonas azotoformans
KEGG pathway pazo01220
Class: Pathway map

Microorganisms are known to be capable of degrading diverse chemical substances including man-made chemicals in the environment that are mostly aromatic compounds. This diagram illustrates combination patterns of reaction modules for biodegradation of aromatic compounds, consisting of three main types of ring dihydroxylation modules, followed by meta- or ortho-cleavage modules, together with an optional preprocessing module for converting methyl group to carboxyl group on the aromatic ring.

Modules complete in this genome:
Homoprotocatechuate degradation, homoprotocatechuate => 2-oxohept-3-enedioate (M00533)
Benzoate degradation, benzoate => catechol / methylbenzoate => methylcatechol (M00551)
Catechol ortho-cleavage, catechol => 3-oxoadipate (M00568)
